One subsystem of 1437007.3 (emmamglass/PATHGENN), a genome-scale metabolic model of Streptococcus pyogenes STAB902: 6 reactions and 6 genes.
The model file names no subsystems; reactions are grouped by the subsystem or pathway that their identifiers have in BiGG, VMH, KEGG or MetaCyc, so a group may be only a fragment of its pathway.
Gene identifiers with a prefix, such as spg:SpyM3_0036, appear to be sequence matches in KEGG and can belong to other species.

- Butanal + NAD + CoA <-> NADH + H+ + Butyryl-CoA in the cytosol. butanal dehydrogenase (EC 1.2.1.10, 1.2.1.57, 1.2.1.87), encoded by spg:SpyM3_0036.
- Butyryl-CoA + Acetate <-> Butyrate + Acetyl-CoA in the cytosol. Butanoyl-CoA:acetate CoA-transferase (EC 2.8.3.8), encoded by spg:SpyM3_0110 or sps:SPs0483 or spg:SpyM3_1380 or spg:SpyM3_0109.
- (S,S)-2,3-Butanediol + NAD <-> NADH + H+ + ACTN in the cytosol. (S,S)-Butane-2,3-diol:NAD+ oxidoreductase (EC 1.1.1.76), encoded by spg:SpyM3_0458.
- ACTN + NAD <-> DTYL + NADH + H+ in the cytosol. Acetoin:NAD+ oxidoreductase (EC 1.1.1.-, 1.1.1.304, 1.1.1.5), encoded by spg:SpyM3_0458.
- (-)-acetoin + NAD <-> NADH + H+ + DTYL in the cytosol. (R)-Acetoin:NAD+ oxidoreductase (EC 1.1.1.303), encoded by spg:SpyM3_0458.
- BDOH + NAD <-> NADH + H+ + ACTN in the cytosol. (R,R)-Butane-2,3-diol:NAD+ oxidoreductase (EC 1.1.1.4), encoded by spg:SpyM3_0458.

Genes: spg:SpyM3_0110, sps:SPs0483, spg:SpyM3_1380, spg:SpyM3_0109, spg:SpyM3_0036, spg:SpyM3_0458

Subsystem: Butanoate metabolism